Biosynthesis of nucleotide sugars - Nonomuraea fuscirosea
KEGG pathway nfs01250
Organism: Nonomuraea fuscirosea (Prokaryotes > Bacteria > Actinomycetota > Nonomuraea)
Genes are placed on KEGG's reference pathway by orthology. The organism may not use every step.
Class: Pathway map

## UDP-MurNAc biosynthesis, Fru-6P => UDP-MurNAc (module M00995, complete in this genome)
Step 1: D-Fructose 6-phosphate => D-Glucosamine 6-phosphate. L-Glutamine + D-Fructose 6-phosphate <=> L-Glutamate + D-Glucosamine 6-phosphate (R00768, EC 2.6.1.16). Catalysed by glutamine---fructose-6-phosphate transaminase (isomerizing): glmS (OIE67_09640), OIE67_40165.
Step 2: D-Glucosamine 6-phosphate => alpha-D-Glucosamine 1-phosphate. alpha-D-Glucosamine 1-phosphate <=> D-Glucosamine 6-phosphate (R02060, EC 5.4.2.10). Catalysed by phosphoglucosamine mutase: glmM (OIE67_42080).
Step 3: alpha-D-Glucosamine 1-phosphate => N-Acetyl-alpha-D-glucosamine 1-phosphate. Acetyl-CoA + alpha-D-Glucosamine 1-phosphate <=> CoA + N-Acetyl-alpha-D-glucosamine 1-phosphate (R05332, EC 2.3.1.157). Catalysed by bifunctional UDP-N-acetylglucosamine pyrophosphorylase / glucosamine-1-phosphate N-acetyltransferase: glmU (OIE67_53930).
Step 4: N-Acetyl-alpha-D-glucosamine 1-phosphate => UDP-N-acetyl-alpha-D-glucosamine. UTP + N-Acetyl-alpha-D-glucosamine 1-phosphate <=> Diphosphate + UDP-N-acetyl-alpha-D-glucosamine (R00416, EC 2.7.7.23). Catalysed by bifunctional UDP-N-acetylglucosamine pyrophosphorylase / glucosamine-1-phosphate N-acetyltransferase: glmU.
Step 5: UDP-N-acetyl-alpha-D-glucosamine => UDP-N-acetyl-3-(1-carboxyvinyl)-D-glucosamine. Phosphoenolpyruvate + UDP-N-acetyl-alpha-D-glucosamine <=> UDP-N-acetyl-3-(1-carboxyvinyl)-D-glucosamine + Orthophosphate (R00660, EC 2.5.1.7). Catalysed by UDP-N-acetylglucosamine 1-carboxyvinyltransferase: OIE67_19175, murA (OIE67_28055), murA (OIE67_48990).
Step 6: UDP-N-acetyl-3-(1-carboxyvinyl)-D-glucosamine => UDP-N-acetylmuramate. UDP-N-acetylmuramate + NAD+ <=> UDP-N-acetyl-3-(1-carboxyvinyl)-D-glucosamine + NADH + H+ (R03191, EC 1.3.1.98). Catalysed by UDP-N-acetylmuramate dehydrogenase: OIE67_43825. Alternatively: UDP-N-acetylmuramate + NADP+ <=> UDP-N-acetyl-3-(1-carboxyvinyl)-D-glucosamine + NADPH + H+ (R03192, EC 1.3.1.98). Catalysed by UDP-N-acetylmuramate dehydrogenase: OIE67_43825.

## UDP-Glc biosynthesis, Glc => UDP-Glc (module M00549, complete in this genome)
Step 1: alpha-D-Glucose => alpha-D-Glucose 6-phosphate. ATP + alpha-D-Glucose <=> ADP + alpha-D-Glucose 6-phosphate (R01786, EC 2.7.1.2). Catalysed by glucokinase: glk (OIE67_25865); glucokinase: OIE67_06795, OIE67_09350, OIE67_28830, OIE67_31780, OIE67_38405, OIE67_41535, OIE67_54225. Alternatively: Polyphosphate + alpha-D-Glucose <=> Polyphosphate + alpha-D-Glucose 6-phosphate (R02189, EC 2.7.1.63). Catalysed by polyphosphate glucokinase: OIE67_06990.
Step 2: alpha-D-Glucose 6-phosphate => D-Glucose 1-phosphate. D-Glucose 1-phosphate <=> alpha-D-Glucose 6-phosphate (R00959, EC 5.4.2.2). Catalysed by phosphoglucomutase: pgm (OIE67_11580).
Step 3: D-Glucose 1-phosphate => UDP-glucose. UTP + D-Glucose 1-phosphate <=> Diphosphate + UDP-glucose (R00289, EC 2.7.7.9). Catalysed by UTP--glucose-1-phosphate uridylyltransferase: OIE67_08705, galU (OIE67_53435).

## dTDP-L-Rha biosynthesis, Glc-1P => dTDP-L-Rha (module M00793, complete in this genome)
Step 1: D-Glucose 1-phosphate => dTDP-glucose. dTTP + D-Glucose 1-phosphate <=> Diphosphate + dTDP-glucose (R02328, EC 2.7.7.24). Catalysed by glucose-1-phosphate thymidylyltransferase: rfbA (OIE67_22475), OIE67_44865.
Step 2: dTDP-glucose => dTDP-4-oxo-6-deoxy-D-glucose. dTDP-glucose <=> dTDP-4-oxo-6-deoxy-D-glucose + H2O (R06513, EC 4.2.1.46). Catalysed by dTDP-glucose 4,6-dehydratase: OIE67_09725, OIE67_09840, OIE67_13095, rfbB (OIE67_22480), rfbB (OIE67_44860).
Step 3: dTDP-4-oxo-6-deoxy-D-glucose <=> dTDP-4-dehydro-beta-L-rhamnose (R06514, EC 5.1.3.13). Catalysed by dTDP-4-dehydrorhamnose 3,5-epimerase: OIE67_44780, OIE67_44850.
Step 4: dTDP-4-dehydro-beta-L-rhamnose => dTDP-L-rhamnose. dTDP-L-rhamnose + NADP+ <=> dTDP-4-dehydro-beta-L-rhamnose + NADPH + H+ (R02777, EC 1.1.1.133). Catalysed by dTDP-4-dehydrorhamnose reductase: OIE67_13250, rfbD (OIE67_44855).

## GDP-Man biosynthesis, Fru-6P => GDP-Man (module M01000, complete in this genome)
Step 1: D-Fructose 6-phosphate <=> D-Mannose 6-phosphate. D-Mannose 6-phosphate <=> D-Fructose 6-phosphate (R00772, EC 5.3.1.8). Catalysed by mannose-6-phosphate isomerase: manA (OIE67_17660).
Step 2: D-Mannose 6-phosphate <=> D-Mannose 1-phosphate (R01818, EC 5.4.2.8). Catalysed by phosphomannomutase: OIE67_40320, OIE67_41270; mannose-1-phosphate guanylyltransferase / phosphomannomutase: OIE67_23575.
Step 3: D-Mannose 1-phosphate => GDP-mannose. GTP + D-Mannose 1-phosphate <=> Diphosphate + GDP-mannose (R00885, EC 2.7.7.13). Catalysed by mannose-1-phosphate guanylyltransferase: OIE67_40390; mannose-1-phosphate guanylyltransferase / phosphomannomutase: OIE67_23575.

## UDP-Gal biosynthesis, Gal => UDP-Gal (module M00554, complete in this genome)
Step 1: alpha-D-Galactose => alpha-D-Galactose 1-phosphate. ATP + alpha-D-Galactose <=> ADP + alpha-D-Galactose 1-phosphate (R01092, EC 2.7.1.6). Catalysed by galactokinase: galK (OIE67_34180).
Step 2: alpha-D-Galactose 1-phosphate => UDP-alpha-D-galactose. UDP-glucose + alpha-D-Galactose 1-phosphate <=> D-Glucose 1-phosphate + UDP-alpha-D-galactose (R00955, EC 2.7.7.12). Catalysed by UDPglucose--hexose-1-phosphate uridylyltransferase: galT (OIE67_05500).

## UDP-ManNAcA biosynthesis, UDP-GlcNAc => UDP-ManNAcA (module M01014, complete in this genome)
Step 1: UDP-N-acetyl-alpha-D-glucosamine <=> UDP-N-acetyl-D-mannosamine (R00420, EC 5.1.3.14). Catalysed by UDP-N-acetylglucosamine 2-epimerase (non-hydrolysing): wecB (OIE67_48945).
Step 2: UDP-N-acetyl-D-mannosamine => UDP-N-acetyl-D-mannosaminouronate. UDP-N-acetyl-D-mannosamine + 2 NAD+ + H2O <=> UDP-N-acetyl-D-mannosaminouronate + 2 NADH + 2 H+ (R03317, EC 1.1.1.336). Catalysed by UDP-N-acetyl-D-mannosaminuronic acid dehydrogenase: OIE67_09720.

## ADP-LDmanHep biosynthesis, sedoheptulose-7P => ADP-LDmanHep (module M00064, partly present)
Step 1: Sedoheptulose 7-phosphate <=> D-glycero-beta-D-manno-Heptose 7-phosphate (R05645, EC 5.3.1.28). Catalysed by D-sedoheptulose 7-phosphate isomerase: OIE67_09355, OIE67_10515, OIE67_10525, OIE67_13115.
Step 2: D-glycero-beta-D-manno-Heptose 7-phosphate => D-glycero-beta-D-manno-Heptose 1,7-bisphosphate. ATP + D-glycero-beta-D-manno-Heptose 7-phosphate <=> ADP + D-glycero-beta-D-manno-Heptose 1,7-bisphosphate (R05646, EC 2.7.1.167). Catalysed by D-beta-D-heptose 7-phosphate kinase / D-beta-D-heptose 1-phosphate adenosyltransferase: rfaE2 (OIE67_13110), rfaE2 (OIE67_45565).
Step 3: D-glycero-beta-D-manno-Heptose 1,7-bisphosphate => D-glycero-beta-D-manno-Heptose 1-phosphate. Reaction R05647. No gene is listed for this step.
Step 4: D-glycero-beta-D-manno-Heptose 1-phosphate => ADP-D-glycero-beta-D-manno-heptose. ATP + D-glycero-beta-D-manno-Heptose 1-phosphate <=> Diphosphate + ADP-D-glycero-beta-D-manno-heptose (R05644, EC 2.7.7.70). Catalysed by D-beta-D-heptose 7-phosphate kinase / D-beta-D-heptose 1-phosphate adenosyltransferase: rfaE2; D-glycero-beta-D-manno-heptose 1-phosphate adenylyltransferase: OIE67_26730.
Step 5: ADP-D-glycero-beta-D-manno-heptose => ADP-L-glycero-beta-D-manno-heptose. Reaction R05176. No gene is listed for this step.

## Further reactions
* UDP-N-acetyl-alpha-D-glucosamine => UDP-2-acetamido-2,6-dideoxy-beta-L-arabino-hexos-4-ulose. UDP-N-acetyl-alpha-D-glucosamine <=> UDP-2-acetamido-2,6-dideoxy-beta-L-arabino-hexos-4-ulose + H2O (R09697, EC 4.2.1.115). Catalysed by UDP-N-acetylglucosamine 4,6-dehydratase: pseB (OIE67_41745).
* dTDP-3-methyl-4-oxo-2,6-dideoxy-D-glucose <=> dTDP-3-methyl-4-oxo-2,6-dideoxy-L-allose (R08934, EC 5.1.3.-). Catalysed by 5-epimerase: rfbC (OIE67_22415).
* dTDP-4-oxo-2,6-dideoxy-D-allose <=> dTDP-4-oxo-2,6-dideoxy-L-mannose (R06433, EC 5.1.3.-). Catalysed by 5-epimerase: rfbC.
* dTDP-3-N,N-dimethylamino-2,3,6-trideoxy-4-keto-D-glucose <=> dTDP-3-N,N-dimethylamino-4-oxo-2,3,6-trideoxy-L-allose (R11046, EC 5.1.3.-). Catalysed by 5-epimerase: rfbC.
* D-Glucose 1-phosphate => CDP-glucose. CTP + D-Glucose 1-phosphate <=> Diphosphate + CDP-glucose (R00956, EC 2.7.7.33). Catalysed by glucose-1-phosphate cytidylyltransferase: OIE67_44840.
* UDP-N-acetyl-alpha-D-glucosamine => UDP-N-acetyl-2-amino-2-deoxy-D-glucuronate. UDP-N-acetyl-alpha-D-glucosamine + 2 NAD+ + H2O <=> UDP-N-acetyl-2-amino-2-deoxy-D-glucuronate + 2 NADH + 2 H+ (R00421, EC 1.1.1.136). Catalysed by UDP-N-acetyl-D-glucosamine dehydrogenase: OIE67_48955.
* GDP-mannose => GDP-4-dehydro-6-deoxy-D-mannose. GDP-mannose <=> GDP-4-dehydro-6-deoxy-D-mannose + H2O (R00888, EC 4.2.1.47). Catalysed by GDPmannose 4,6-dehydratase: OIE67_00445.
* Sedoheptulose 7-phosphate <=> D-glycero-alpha-D-manno-Heptose 7-phosphate (R09769, EC 5.3.1.28). Catalysed by D-sedoheptulose 7-phosphate isomerase: OIE67_09355, OIE67_10515, OIE67_10525, OIE67_13115.
* 1,6-Anhydro-N-acetyl-beta-muramate => N-Acetylmuramic acid 6-phosphate. ATP + 1,6-Anhydro-N-acetyl-beta-muramate + H2O <=> ADP + N-Acetylmuramic acid 6-phosphate (R12755, EC 2.7.1.170). Catalysed by anhydro-N-acetylmuramic acid kinase: OIE67_12010.
* UDP-glucose => UDP-glucuronate. UDP-glucose + H2O + 2 NAD+ <=> UDP-glucuronate + 2 NADH + 2 H+ (R00286, EC 1.1.1.22). Catalysed by UDPglucose 6-dehydrogenase: OIE67_24565, OIE67_40625.
* UDP-glucose <=> UDP-alpha-D-galactose (R00291, EC 5.1.3.2). Catalysed by UDP-glucose 4-epimerase: OIE67_00125, galE (OIE67_41425), galE (OIE67_41610), OIE67_45265.
* dTDP-3-amino-2,3,6-trideoxy-C-methyl-D-erythro-hexopyranos-4-ulose <=> dTDP-L-4-oxovancosamine (R06628, EC 5.1.3.-). Catalysed by 5-epimerase: rfbC.
* dTDP-3-amino-2,3,6-trideoxy-4-keto-D-glucose <=> dTDP-3-amino-4-oxo-2,3,6-trideoxy-L-allose (R11138). Catalysed by 5-epimerase: rfbC.
* D-Glucose 1-phosphate => ADP-glucose. ATP + D-Glucose 1-phosphate <=> Diphosphate + ADP-glucose (R00948, EC 2.7.7.27). Catalysed by glucose-1-phosphate adenylyltransferase: glgC (OIE67_10665).
* GDP-mannose => GDP-D-mannuronate. GDP-mannose + H2O + 2 NAD+ <=> GDP-D-mannuronate + 2 NADH + 2 H+ (R00880, EC 1.1.1.132). Catalysed by GDP-mannose 6-dehydrogenase: OIE67_44765.
* dTDP-6-deoxy-beta-L-talose <=> dTDP-L-rhamnose (R10279, EC 5.1.3.25). Catalysed by dTDP-L-rhamnose 4-epimerase: OIE67_43955, OIE67_46845.
* alpha-D-Glucose 6-phosphate <=> D-Fructose 6-phosphate (R13199, EC 5.3.1.9). Catalysed by glucose-6-phosphate isomerase: OIE67_12435, pgi (OIE67_24740).
* D-Fructose => D-Fructose 6-phosphate. ATP + D-Fructose <=> ADP + D-Fructose 6-phosphate (R00760, EC 2.7.1.4). Catalysed by fructokinase: OIE67_25170.

## Modules complete in this genome
* UDP-Glc biosynthesis, Glc => UDP-Glc (M00549)
* UDP-Gal biosynthesis, Gal => UDP-Gal (M00554)
* dTDP-L-Rha biosynthesis, Glc-1P => dTDP-L-Rha (M00793)
* UDP-GlcNAc biosynthesis, prokaryotes, Fru-6P => UDP-GlcNAc (M00909)
* UDP-MurNAc biosynthesis, Fru-6P => UDP-MurNAc (M00995)
* UDP-ManNAcA biosynthesis, UDP-GlcNAc => UDP-ManNAcA (M01014)
* GDP-Man biosynthesis, Fru-6P => GDP-Man (M01000)
